AGORA2 Brevibacillus agri 5 2: Valine, leucine, and isoleucine metabolism
Organism: Brevibacillus agri 5 2
39 reactions and 42 genes.

reaction | equation | compartment | EC | gene rule | PMID
(R)-2,3-Dihydroxy-3-methylpentanoate:NADP+ oxidoreductase | (R)-2,3-Dihydroxy-3-methylpentanoate + NADP+ ⇌ (R)-3-Hydroxy-3-methyl-2-oxopentanoate + H+ + NADPH | cytosol | 1.1.1.86 | g.240096.CDS.978 or g.240096.CDS.978 | -
(S)-2-Aceto-2-hydroxybutanoate isomerase | (S)-2-Aceto-2-hydroxybutanoate ⇌ (R)-3-Hydroxy-3-methyl-2-oxopentanoate | cytosol | 1.1.1.86, 5.4.99.3 | g.240096.CDS.978 or g.240096.CDS.978 | -
(S)-2-methylbutanoyl-CoA:enzyme N6-(dihydrolipoyl)lysine S-(2-methylbutanoyl)transferase | 2-methylbutanoyl-CoA(4-) + dihydrolipoamide ⇌ S-(2-Methylbutanoyl)-dihydrolipoamide + CoA | cytosol | 2.3.1.168 | g.240096.CDS.76 or g.240096.CDS.4863 | -
3-methylbutanoyl-CoA:enzyme N6-(dihydrolipoyl)lysine | dihydrolipoamide + Isovaleryl-CoA ⇌ S-(2-Methylbutanoyl)-dihydrolipoamide + CoA | cytosol | 2.3.1.168 | g.240096.CDS.4863 or g.240096.CDS.76 | -
LPAMMBT2 | 2-Methyl-1-hydroxybutyl-TPP + lipoamide ⇌ S-(2-Methylbutanoyl)-dihydrolipoamide + Thiamine diphosphate | cytosol | 1.2.4.4 | (g.240096.CDS.765 or g.240096.CDS.4588) and (g.240096.CDS.796 or g.240096.CDS.4633) | -
Branched-chain alpha-keto acid dehydrogenase, E1 component, beta subunit (EC 1.2.4.4) | 3-methyl-2-oxobutanoate + H+ + Thiamine diphosphate → 2-Methyl-1-hydroxypropyl-TPP + CO2 | cytosol | 1.2.4.4 | (g.240096.CDS.4633 or g.240096.CDS.796) and (g.240096.CDS.765 or g.240096.CDS.4588) | -
LPAMMPT | 2-Methyl-1-hydroxypropyl-TPP + lipoamide ⇌ S-(2-Methylpropanoyl)-dihydrolipoamide + Thiamine diphosphate | cytosol | 1.2.4.4 | (g.240096.CDS.796 or g.240096.CDS.4633) and (g.240096.CDS.765 or g.240096.CDS.4588) | -
2-methylpropanoyl-coa[c]:enzyme N6-(dihydrolipoyl)lysine | dihydrolipoamide + isobutyryl-CoA(4-) ⇌ S-(2-Methylpropanoyl)-dihydrolipoamide + CoA | cytosol | 2.3.1.168 | g.240096.CDS.76 or g.240096.CDS.4863 | -
3 methyl 2 oxopentanoate decarboxylase | 3-methyl-2-oxopentanoate + H+ + Thiamine diphosphate → 2-Methyl-1-hydroxybutyl-TPP + CO2 | cytosol | 1.2.4.4 | (g.240096.CDS.4633 or g.240096.CDS.796) and (g.240096.CDS.765 or g.240096.CDS.4588) | -
4-methyl-2-oxopentanoate decarboxylase | 4-methyl-2-oxopentanoate + H+ + Thiamine diphosphate → 3-Methyl-1-hydroxybutyl-TPP + CO2 | cytosol | 1.2.4.4 | (g.240096.CDS.765 or g.240096.CDS.4588) and (g.240096.CDS.796 or g.240096.CDS.4633) | -
LPAMMBT | 3-Methyl-1-hydroxybutyl-TPP + lipoamide ⇌ S-(3-Methylbutanoyl)-dihydrolipoamide + Thiamine diphosphate | cytosol | 1.2.4.4 | (g.240096.CDS.796 or g.240096.CDS.4633) and (g.240096.CDS.4588 or g.240096.CDS.765) | -
(S)-2-Aceto-2-hydroxybutanoate pyruvate-lyase (carboxylating) | 2-Oxobutanoate + Hydroxy ethyl Thiamin diphosphate ⇌ (S)-2-Aceto-2-hydroxybutanoate + Thiamine diphosphate | cytosol | 2.2.1.6 | g.240096.CDS.1076 and (g.240096.CDS.148 or g.240096.CDS.1139) | -
pyruvatethiamin diphosphate acetaldehydetransferase | H+ + Pyruvate + Thiamine diphosphate → CO2 + Hydroxy ethyl Thiamin diphosphate | cytosol | 2.2.1.6 | (g.240096.CDS.1076 and (g.240096.CDS.148 or g.240096.CDS.1139)) or (g.240096.CDS.1903 and g.240096.CDS.2064) | -
2-Acetolactate pyruvate-lyase (carboxylating) | (S)-2-Acetolactate + Thiamine diphosphate ⇌ Hydroxy ethyl Thiamin diphosphate + Pyruvate | cytosol | 2.2.1.6 | (g.240096.CDS.1139 or g.240096.CDS.148) and g.240096.CDS.1076 | -
Lipoamide synthase | S-Acetyldihydrolipoamide + Thiamine diphosphate → Hydroxy ethyl Thiamin diphosphate + lipoamide | cytosol | 1.2.4.1 | g.240096.CDS.2064 and g.240096.CDS.1903 | -
(S)-2-methylbutanoyl-CoA:oxygen 2,3-oxidoreductase | 2 2-methylbutanoyl-CoA(4-) + O2 → 2 2-methylcrotonoyl-CoA(4-) + 2 H2O | cytosol | 1.3.8.1 | g.240096.CDS.1704 or g.240096.CDS.188 or g.240096.CDS.1102 or g.240096.CDS.3978 or g.240096.CDS.517 | -
acyl-CoA dehydrogenase (Isobutiryl-CoA) | 2 isobutyryl-CoA(4-) + O2 → 2 2-Methylprop-2-enoyl-CoA + 2 H2O | cytosol | 1.3.8.1 | g.240096.CDS.3978 or g.240096.CDS.517 or g.240096.CDS.188 or g.240096.CDS.1704 or g.240096.CDS.1102 | -
dihydroxy-acid dehydratase (2,3-dihydroxy-3-methylbutanoate) | (R)-2,3-Dihydroxy-3-methylbutanoate → 3-methyl-2-oxobutanoate + H2O | cytosol | 4.2.1.9 | g.240096.CDS.673 | -
3-methyl-2-oxobutanoate synthase | 3-Carboxy-3-hydroxy-4-methylpentanoate + CoA + H+ ⇌ 3-methyl-2-oxobutanoate + Acetyl-CoA + H2O | cytosol | 2.3.3.13, 4.1.3.12 | g.240096.CDS.570 or g.240096.CDS.1792 | -
Valine dehydrogenase (NAD+) | H2O + NAD+ + L-valine ⇌ 3-methyl-2-oxobutanoate + H+ + NADH + Ammonium | cytosol | 1.4.1.23 | g.240096.CDS.309 | -
Valine Transaminase | 2-Oxoglutarate + L-valine ⇌ 3-methyl-2-oxobutanoate + L-glutamate | cytosol | 2.6.1.42, 2.6.1.6 | g.240096.CDS.1633 | -
Isoleucine Transaminase | 2-Oxoglutarate + L-isoleucine ⇌ 3-methyl-2-oxopentanoate + L-glutamate | cytosol | 2.6.1.42 | g.240096.CDS.1633 | -
Leucine Transaminase | 2-Oxoglutarate + L-leucine ⇌ 4-methyl-2-oxopentanoate + L-glutamate | cytosol | 2.6.1.42, 2.6.1.6, 2.6.1.67 | g.240096.CDS.1633 | -
Dihydroxy-acid dehydratase (2,3-dihydroxy-3-methylpentanoate) | (R)-2,3-Dihydroxy-3-methylpentanoate → 3-methyl-2-oxopentanoate + H2O | cytosol | 4.2.1.9 | g.240096.CDS.673 | -
3 hydroxyisobutyrate dehydrogenase | 3-hydroxy-2-methylpropanoate + NAD+ → 2-methyl-3-oxopropanoate + H+ + NADH | cytosol | 1.1.1.31 | g.240096.CDS.3740 or (g.240096.CDS.1476 or g.240096.CDS.5036 or g.240096.CDS.4553 or g.240096.CDS.3911) or g.240096.CDS.3740 | -
methylmalonate-semialdehyde dehydrogenase | 2-methyl-3-oxopropanoate + CoA + NAD+ → CO2 + NADH + Propanoyl-CoA | cytosol | 1.2.1.27 | g.240096.CDS.2796 or g.240096.CDS.3796 | -
3-isopropylmalate dehydrogenase (EC 1.1.1.85) | 3-Carboxy-2-hydroxy-4-methylpentanoate + NAD+ ⇌ 3-Carboxy-4-methyl-2-oxopentanoate + H+ + NADH | cytosol | 1.1.1.85 | g.240096.CDS.1533 or g.240096.CDS.1533 | -
2-Oxo-4-methyl-3-carboxypentanoate decarboxylation | 3-Carboxy-4-methyl-2-oxopentanoate + H+ → 4-methyl-2-oxopentanoate + CO2 | cytosol | 1.1.1.85 | g.240096.CDS.1533 | -
3-isopropylmalate dehydratase | 3-Carboxy-2-hydroxy-4-methylpentanoate ⇌ 2-Isopropylmaleate + H2O | cytosol | 4.2.1.33 | g.240096.CDS.1918 or g.240096.CDS.2797 or (g.240096.CDS.2797 and g.240096.CDS.1918) | -
2-isopropylmalate hydratase | 2-Isopropylmaleate + H2O ⇌ 3-Carboxy-3-hydroxy-4-methylpentanoate | cytosol | 4.2.1.33 | g.240096.CDS.1918 or g.240096.CDS.2797 or (g.240096.CDS.2797 and g.240096.CDS.1918) | -
ketol-acid reductoisomerase (2,3-dihydroxy-3-methylbutanoate) | (R)-2,3-Dihydroxy-3-methylbutanoate + NADP+ ⇌ (S)-2-Acetolactate + H+ + NADPH | cytosol | 1.1.1.86 | g.240096.CDS.978 or g.240096.CDS.978 | -
(S)-2-Acetolactate isomerase | (S)-2-Acetolactate ⇌ 2-Oxo-3-hydroxyisovalerate | cytosol | 5.4.99.3, 1.1.1.86 | g.240096.CDS.978 | -
ketol-acid reductoisomerase (2,3-dihydroxy-3-methylbutanoate) | (R)-2,3-Dihydroxy-3-methylbutanoate + NADP+ ⇌ 2-Oxo-3-hydroxyisovalerate + H+ + NADPH | cytosol | 1.1.1.86 | g.240096.CDS.978 or g.240096.CDS.978 | -
L-leucine:NAD+ oxidoreductase(deaminating) irreversible | H2O + L-leucine + NAD+ → 4-methyl-2-oxopentanoate + H+ + NADH + Ammonium | cytosol | - | g.240096.CDS.309 | -
ile-L[c]:nad[c]+ oxidoreductase(deaminating) irreversible | H2O + L-isoleucine + NAD+ → 3-methyl-2-oxopentanoate + H+ + NADH + Ammonium | cytosol | - | g.240096.CDS.309 | -
2-Methylacetyl-CoA thiolase | 2-methylacetoacetyl-CoA(4-) + CoA → Acetyl-CoA + Propanoyl-CoA | cytosol | 2.3.1.16 | g.240096.CDS.743 or (g.240096.CDS.1800 or g.240096.CDS.4570 or g.240096.CDS.4716 or g.240096.CDS.149 or g.240096.CDS.973 or g.240096.CDS.4286) | -
Methylcrotonyl-CoA carboxylase | 3-methylbut-2-enoyl-CoA(4-) + ATP + Bicarbonate ⇌ trans-3-methylglutaconyl-CoA(5-) + ADP + H+ + phosphate | cytosol | 6.4.1.4 | unknown gene and g.240096.CDS.2758 | -
methylmalonate-semialdehyde dehydrogenase (malonic semialdehyde) | CoA + 3-oxopropanoate + NAD+ → Acetyl-CoA + CO2 + NADH | cytosol | 1.2.1.27 | g.240096.CDS.2796 or g.240096.CDS.3796 | -
3-oxoacid CoA-transferase (Succinyl-CoA: acetoacetate) | Acetoacetate + Succinyl-CoA → Acetoacetyl-CoA + Succinate | cytosol | 2.8.3.5 | g.240096.CDS.3937 or g.240096.CDS.4039 | -